Pathway: Metabolic pathways - Helicobacter cetorum MIT 00-7128 (part 1 of 4)
KEGG pathway hce01100
Organism: Helicobacter cetorum MIT 00-7128 (Prokaryotes > Bacteria > Campylobacterota > Helicobacter)
Projected from a reference pathway through KEGG orthologs, so not all of it need apply to this organism.
Class: Pathway map

Fatty acid biosynthesis, elongation (module M00083, complete in this genome):
(1) Acetyl-[acyl-carrier protein] + Malonyl-[acyl-carrier protein] <=> Acetoacetyl-[acp]. Acetyl-[acyl-carrier protein] + Malonyl-[acyl-carrier protein] <=> Acetoacetyl-[acp] + CO2 + Acyl-carrier protein (R04355, EC 2.3.1.179). Catalysed by 3-oxoacyl-[acyl-carrier-protein] synthase II: HCW_06345.
(2) Acetoacetyl-[acp] <=> (3R)-3-Hydroxybutanoyl-[acyl-carrier protein]. (3R)-3-Hydroxybutanoyl-[acyl-carrier protein] + NADP+ <=> Acetoacetyl-[acp] + NADPH + H+ (R04533, EC 1.1.1.100). Catalysed by 3-oxoacyl-[acyl-carrier protein] reductase: fabG (HCW_06335).
(3) (3R)-3-Hydroxybutanoyl-[acyl-carrier protein] <=> But-2-enoyl-[acyl-carrier protein]. (3R)-3-Hydroxybutanoyl-[acyl-carrier protein] <=> But-2-enoyl-[acyl-carrier protein] + H2O (R04428, EC 4.2.1.59). Catalysed by 3-hydroxyacyl-[acyl-carrier-protein] dehydratase: fabZ (HCW_01095).
(4) But-2-enoyl-[acyl-carrier protein] <=> Butyryl-[acp]. Butyryl-[acp] + NAD+ <=> But-2-enoyl-[acyl-carrier protein] + NADH + H+ (R04429, EC 1.3.1.9). Catalysed by enoyl-[acyl-carrier protein] reductase I: HCW_02995. Alternatively: Butyryl-[acp] + NADP+ <=> But-2-enoyl-[acyl-carrier protein] + NADPH + H+ (R04430, EC 1.3.1.10). Catalysed by enoyl-[acyl-carrier protein] reductase I: HCW_02995.
(5) Butyryl-[acp] + Malonyl-[acyl-carrier protein] <=> 3-Oxohexanoyl-[acp]. Butyryl-[acp] + Malonyl-[acyl-carrier protein] <=> 3-Oxohexanoyl-[acp] + CO2 + Acyl-carrier protein (R04952, EC 2.3.1.179). Catalysed by 3-oxoacyl-[acyl-carrier-protein] synthase II: HCW_06345.
(6) 3-Oxohexanoyl-[acp] <=> (3R)-3-Hydroxyhexanoyl-[acyl-carrier protein]. (3R)-3-Hydroxyhexanoyl-[acyl-carrier protein] + NADP+ <=> 3-Oxohexanoyl-[acp] + NADPH + H+ (R04953, EC 1.1.1.100). Catalysed by 3-oxoacyl-[acyl-carrier protein] reductase: fabG.
(7) (3R)-3-Hydroxyhexanoyl-[acyl-carrier protein] <=> trans-Hex-2-enoyl-[acp]. (3R)-3-Hydroxyhexanoyl-[acyl-carrier protein] <=> trans-Hex-2-enoyl-[acp] + H2O (R04954, EC 4.2.1.59). Catalysed by 3-hydroxyacyl-[acyl-carrier-protein] dehydratase: fabZ.
(8) trans-Hex-2-enoyl-[acp] <=> Hexanoyl-[acp]. Hexanoyl-[acp] + NAD+ <=> trans-Hex-2-enoyl-[acp] + NADH + H+ (R04955, EC 1.3.1.9). Catalysed by enoyl-[acyl-carrier protein] reductase I: HCW_02995. Alternatively: Hexanoyl-[acp] + NADP+ <=> trans-Hex-2-enoyl-[acp] + NADPH + H+ (R04956, EC 1.3.1.10). Catalysed by enoyl-[acyl-carrier protein] reductase I: HCW_02995.
(9) Hexanoyl-[acp] + Malonyl-[acyl-carrier protein] <=> 3-Oxooctanoyl-[acp]. Hexanoyl-[acp] + Malonyl-[acyl-carrier protein] <=> 3-Oxooctanoyl-[acp] + CO2 + Acyl-carrier protein (R04957, EC 2.3.1.179). Catalysed by 3-oxoacyl-[acyl-carrier-protein] synthase II: HCW_06345.
(10) 3-Oxooctanoyl-[acp] <=> (3R)-3-Hydroxyoctanoyl-[acyl-carrier protein]. (3R)-3-Hydroxyoctanoyl-[acyl-carrier protein] + NADP+ <=> 3-Oxooctanoyl-[acp] + NADPH + H+ (R04536, EC 1.1.1.100). Catalysed by 3-oxoacyl-[acyl-carrier protein] reductase: fabG.
(11) (3R)-3-Hydroxyoctanoyl-[acyl-carrier protein] <=> trans-Oct-2-enoyl-[acp]. (3R)-3-Hydroxyoctanoyl-[acyl-carrier protein] <=> trans-Oct-2-enoyl-[acp] + H2O (R04537, EC 4.2.1.59). Catalysed by 3-hydroxyacyl-[acyl-carrier-protein] dehydratase: fabZ.
(12) trans-Oct-2-enoyl-[acp] <=> Octanoyl-[acp]. Octanoyl-[acp] + NAD+ <=> trans-Oct-2-enoyl-[acp] + NADH + H+ (R04958, EC 1.3.1.9). Catalysed by enoyl-[acyl-carrier protein] reductase I: HCW_02995. Alternatively: Octanoyl-[acp] + NADP+ <=> trans-Oct-2-enoyl-[acp] + NADPH + H+ (R04959, EC 1.3.1.10). Catalysed by enoyl-[acyl-carrier protein] reductase I: HCW_02995.
(13) Octanoyl-[acp] + Malonyl-[acyl-carrier protein] <=> 3-Oxodecanoyl-[acp]. Octanoyl-[acp] + Malonyl-[acyl-carrier protein] <=> 3-Oxodecanoyl-[acp] + CO2 + Acyl-carrier protein (R04960, EC 2.3.1.179). Catalysed by 3-oxoacyl-[acyl-carrier-protein] synthase II: HCW_06345.
(14) 3-Oxodecanoyl-[acp] <=> (3R)-3-Hydroxydecanoyl-[acyl-carrier protein]. (3R)-3-Hydroxydecanoyl-[acyl-carrier protein] + NADP+ <=> 3-Oxodecanoyl-[acp] + NADPH (R04534, EC 1.1.1.100). Catalysed by 3-oxoacyl-[acyl-carrier protein] reductase: fabG.
(15) (3R)-3-Hydroxydecanoyl-[acyl-carrier protein] <=> trans-Dec-2-enoyl-[acp]. (3R)-3-Hydroxydecanoyl-[acyl-carrier protein] <=> trans-Dec-2-enoyl-[acp] + H2O (R04535, EC 4.2.1.59). Catalysed by 3-hydroxyacyl-[acyl-carrier-protein] dehydratase: fabZ.
(16) trans-Dec-2-enoyl-[acp] <=> Decanoyl-[acp]. Decanoyl-[acp] + NAD+ <=> trans-Dec-2-enoyl-[acp] + NADH + H+ (R04961, EC 1.3.1.9). Catalysed by enoyl-[acyl-carrier protein] reductase I: HCW_02995. Alternatively: Decanoyl-[acp] + NADP+ <=> trans-Dec-2-enoyl-[acp] + NADPH + H+ (R04962, EC 1.3.1.10). Catalysed by enoyl-[acyl-carrier protein] reductase I: HCW_02995.
(17) Decanoyl-[acp] + Malonyl-[acyl-carrier protein] <=> 3-Oxododecanoyl-[acp]. Decanoyl-[acp] + Malonyl-[acyl-carrier protein] <=> 3-Oxododecanoyl-[acp] + CO2 + Acyl-carrier protein (R04963, EC 2.3.1.179). Catalysed by 3-oxoacyl-[acyl-carrier-protein] synthase II: HCW_06345.
(18) 3-Oxododecanoyl-[acp] <=> (3R)-3-Hydroxydodecanoyl-[acyl-carrier protein]. (3R)-3-Hydroxydodecanoyl-[acyl-carrier protein] + NADP+ <=> 3-Oxododecanoyl-[acp] + NADPH + H+ (R04964, EC 1.1.1.100). Catalysed by 3-oxoacyl-[acyl-carrier protein] reductase: fabG.
(19) (3R)-3-Hydroxydodecanoyl-[acyl-carrier protein] <=> trans-Dodec-2-enoyl-[acp]. (3R)-3-Hydroxydodecanoyl-[acyl-carrier protein] <=> trans-Dodec-2-enoyl-[acp] + H2O (R04965, EC 4.2.1.59). Catalysed by 3-hydroxyacyl-[acyl-carrier-protein] dehydratase: fabZ.
(20) trans-Dodec-2-enoyl-[acp] <=> Dodecanoyl-[acyl-carrier protein]. Dodecanoyl-[acyl-carrier protein] + NAD+ <=> trans-Dodec-2-enoyl-[acp] + NADH + H+ (R04724, EC 1.3.1.9). Catalysed by enoyl-[acyl-carrier protein] reductase I: HCW_02995. Alternatively: Dodecanoyl-[acyl-carrier protein] + NADP+ <=> trans-Dodec-2-enoyl-[acp] + NADPH + H+ (R04725, EC 1.3.1.10). Catalysed by enoyl-[acyl-carrier protein] reductase I: HCW_02995.
(21) Dodecanoyl-[acyl-carrier protein] + Malonyl-[acyl-carrier protein] <=> 3-Oxotetradecanoyl-[acp]. Dodecanoyl-[acyl-carrier protein] + Malonyl-[acyl-carrier protein] <=> 3-Oxotetradecanoyl-[acp] + CO2 + Acyl-carrier protein (R04726, EC 2.3.1.179). Catalysed by 3-oxoacyl-[acyl-carrier-protein] synthase II: HCW_06345.
(22) 3-Oxotetradecanoyl-[acp] <=> (3R)-3-Hydroxytetradecanoyl-[acyl-carrier protein]. (3R)-3-Hydroxytetradecanoyl-[acyl-carrier protein] + NADP+ <=> 3-Oxotetradecanoyl-[acp] + NADPH + H+ (R04566, EC 1.1.1.100). Catalysed by 3-oxoacyl-[acyl-carrier protein] reductase: fabG.
(23) (3R)-3-Hydroxytetradecanoyl-[acyl-carrier protein] <=> trans-Tetradec-2-enoyl-[acp]. (3R)-3-Hydroxytetradecanoyl-[acyl-carrier protein] <=> trans-Tetradec-2-enoyl-[acp] + H2O (R04568, EC 4.2.1.59). Catalysed by 3-hydroxyacyl-[acyl-carrier-protein] dehydratase: fabZ.
(24) trans-Tetradec-2-enoyl-[acp] <=> Tetradecanoyl-[acp]. Tetradecanoyl-[acp] + NAD+ <=> trans-Tetradec-2-enoyl-[acp] + NADH + H+ (R04966, EC 1.3.1.9). Catalysed by enoyl-[acyl-carrier protein] reductase I: HCW_02995. Alternatively: Tetradecanoyl-[acp] + NADP+ <=> trans-Tetradec-2-enoyl-[acp] + NADPH + H+ (R04967, EC 1.3.1.10). Catalysed by enoyl-[acyl-carrier protein] reductase I: HCW_02995.
(25) Tetradecanoyl-[acp] + Malonyl-[acyl-carrier protein] <=> 3-Oxohexadecanoyl-[acp]. Tetradecanoyl-[acp] + Malonyl-[acyl-carrier protein] <=> 3-Oxohexadecanoyl-[acp] + CO2 + Acyl-carrier protein (R04968, EC 2.3.1.179). Catalysed by 3-oxoacyl-[acyl-carrier-protein] synthase II: HCW_06345.
(26) 3-Oxohexadecanoyl-[acp] <=> (3R)-3-Hydroxypalmitoyl-[acyl-carrier protein]. (3R)-3-Hydroxypalmitoyl-[acyl-carrier protein] + NADP+ <=> 3-Oxohexadecanoyl-[acp] + NADPH + H+ (R04543, EC 1.1.1.100). Catalysed by 3-oxoacyl-[acyl-carrier protein] reductase: fabG.
(27) (3R)-3-Hydroxypalmitoyl-[acyl-carrier protein] <=> trans-Hexadec-2-enoyl-[acp]. (3R)-3-Hydroxypalmitoyl-[acyl-carrier protein] <=> trans-Hexadec-2-enoyl-[acp] + H2O (R04544, EC 4.2.1.59). Catalysed by 3-hydroxyacyl-[acyl-carrier-protein] dehydratase: fabZ.
(28) trans-Hexadec-2-enoyl-[acp] <=> Hexadecanoyl-[acp]. Hexadecanoyl-[acp] + NAD+ <=> trans-Hexadec-2-enoyl-[acp] + NADH + H+ (R04969, EC 1.3.1.9). Catalysed by enoyl-[acyl-carrier protein] reductase I: HCW_02995. Alternatively: Hexadecanoyl-[acp] + NADP+ <=> trans-Hexadec-2-enoyl-[acp] + NADPH + H+ (R04970, EC 1.3.1.10). Catalysed by enoyl-[acyl-carrier protein] reductase I: HCW_02995.

Heme biosynthesis, plants and bacteria, glutamate => heme (module M00121, complete in this genome):
(1) L-Glutamate <=> L-Glutamyl-tRNA(Glu). tRNA(Glu) + L-Glutamate + ATP <=> L-Glutamyl-tRNA(Glu) + Diphosphate + AMP (R05578, EC 6.1.1.17, 6.1.1.24). Catalysed by glutamyl-tRNA synthetase: gltX (HCW_06045); nondiscriminating glutamyl-tRNA synthetase: HCW_04720.
(2) L-Glutamyl-tRNA(Glu) <=> (S)-4-Amino-5-oxopentanoate. L-Glutamyl-tRNA(Glu) + NADPH + H+ <=> (S)-4-Amino-5-oxopentanoate + tRNA(Glu) + NADP+ (R04109, EC 1.2.1.70). Catalysed by glutamyl-tRNA reductase: hemA (HCW_06630).
(3) (S)-4-Amino-5-oxopentanoate <=> 5-Aminolevulinate. 5-Aminolevulinate <=> (S)-4-Amino-5-oxopentanoate (R02272, EC 5.4.3.8). Catalysed by glutamate-1-semialdehyde 2,1-aminomutase: HCW_03300.
(4) 5-Aminolevulinate <=> Porphobilinogen. 2 5-Aminolevulinate <=> Porphobilinogen + 2 H2O (R00036, EC 4.2.1.24). Catalysed by porphobilinogen synthase: HCW_07315.
(5) Porphobilinogen <=> Hydroxymethylbilane. 4 Porphobilinogen + H2O <=> Hydroxymethylbilane + 4 Ammonia (R00084, EC 2.5.1.61). Catalysed by hydroxymethylbilane synthase: hemC (HCW_06620).
(6) Hydroxymethylbilane <=> Uroporphyrinogen III. Hydroxymethylbilane <=> Uroporphyrinogen III + H2O (R03165, EC 4.2.1.75). Catalysed by uroporphyrinogen-III synthase: hemD (HCW_02670).
(7) Uroporphyrinogen III <=> Coproporphyrinogen III. Uroporphyrinogen III <=> Coproporphyrinogen III + 4 CO2 (R03197, EC 4.1.1.37). Catalysed by uroporphyrinogen decarboxylase: hemE (HCW_05465).
(8) Coproporphyrinogen III <=> Protoporphyrinogen IX. Coproporphyrinogen III + 2 S-Adenosyl-L-methionine <=> Protoporphyrinogen IX + 2 CO2 + 2 L-Methionine + 2 5'-Deoxyadenosine (R06895, EC 1.3.98.3). Catalysed by oxygen-independent coproporphyrinogen III oxidase: HCW_05705.
(9) Protoporphyrinogen IX <=> Protoporphyrin. Protoporphyrinogen IX + 3 Acceptor <=> Protoporphyrin + 3 Reduced acceptor (R12605, EC 1.3.99.-). Catalysed by protoporphyrinogen IX oxidase: HCW_01535, HCW_04125.
(10) Protoporphyrin <=> Heme. Protoporphyrin + Fe2+ <=> Heme + 2 H+ (R00310, EC 4.98.1.1). Catalysed by protoporphyrin/coproporphyrin ferrochelatase: hemH (HCW_04870).

Deoxyribonucleotide biosynthesis, ADP/GDP/CDP/UDP => dATP/dGTP/dCTP/dUTP (module M00053, complete in this genome):
(1) ADP <=> dADP. dADP + Thioredoxin disulfide + H2O <=> Thioredoxin + ADP (R02017, EC 1.17.4.1). Catalysed by ribonucleoside-diphosphate reductase alpha chain: HCW_05410; ribonucleoside-diphosphate reductase beta chain: nrdF (HCW_07770).
(2) dADP <=> dATP. ATP + dADP <=> ADP + dATP (R01137, EC 2.7.4.6). Catalysed by nucleoside-diphosphate kinase: ndk (HCW_03010).
(3) New starting compound: GDP <=> dGDP. dGDP + Thioredoxin disulfide + H2O <=> GDP + Thioredoxin (R02019, EC 1.17.4.1). Catalysed by ribonucleoside-diphosphate reductase alpha chain: HCW_05410; ribonucleoside-diphosphate reductase beta chain: nrdF.
(4) dGDP <=> dGTP. ATP + dGDP <=> ADP + dGTP (R01857, EC 2.7.4.6). Catalysed by nucleoside-diphosphate kinase: ndk.
(5) New starting compound: CDP <=> dCDP. dCDP + Thioredoxin disulfide + H2O <=> Thioredoxin + CDP (R02024, EC 1.17.4.1). Catalysed by ribonucleoside-diphosphate reductase alpha chain: HCW_05410; ribonucleoside-diphosphate reductase beta chain: nrdF.
(6) dCDP <=> dCTP. ATP + dCDP <=> ADP + dCTP (R02326, EC 2.7.4.6). Catalysed by nucleoside-diphosphate kinase: ndk.
(7) New starting compound: UDP <=> dUDP. dUDP + Thioredoxin disulfide + H2O <=> Thioredoxin + UDP (R02018, EC 1.17.4.1). Catalysed by ribonucleoside-diphosphate reductase alpha chain: HCW_05410; ribonucleoside-diphosphate reductase beta chain: nrdF.
(8) dUDP <=> dUTP. ATP + dUDP <=> ADP + dUTP (R02331, EC 2.7.4.6). Catalysed by nucleoside-diphosphate kinase: ndk.

PreQ1 biosynthesis, GTP => 7-Aminomethyl-7-deazaguanine (module M00988, complete in this genome):
(1) GTP <=> Formamidopyrimidine nucleoside triphosphate. GTP + H2O <=> Formamidopyrimidine nucleoside triphosphate (R00428, EC 3.5.4.16). Catalysed by GTP cyclohydrolase IA: folE (HCW_05330); GTP cyclohydrolase I: HCW_05570.
(2) Formamidopyrimidine nucleoside triphosphate <=> 2,5-Diaminopyrimidine nucleoside triphosphate. Formamidopyrimidine nucleoside triphosphate + H2O <=> 2,5-Diaminopyrimidine nucleoside triphosphate + Formate (R05046, EC 3.5.4.16). Catalysed by GTP cyclohydrolase IA: folE; GTP cyclohydrolase I: HCW_05570.
(3) 2,5-Diaminopyrimidine nucleoside triphosphate <=> 2,5-Diamino-6-(5'-triphosphoryl-3',4'-trihydroxy-2'-oxopentyl)-amino-4-oxopyrimidine (R05048, EC 3.5.4.16). Catalysed by GTP cyclohydrolase IA: folE; GTP cyclohydrolase I: HCW_05570.
(4) 2,5-Diamino-6-(5'-triphosphoryl-3',4'-trihydroxy-2'-oxopentyl)-amino-4-oxopyrimidine <=> 7,8-Dihydroneopterin 3'-triphosphate. 7,8-Dihydroneopterin 3'-triphosphate + H2O <=> 2,5-Diamino-6-(5'-triphosphoryl-3',4'-trihydroxy-2'-oxopentyl)-amino-4-oxopyrimidine (R04639, EC 3.5.4.16). Catalysed by GTP cyclohydrolase IA: folE; GTP cyclohydrolase I: HCW_05570.
(5) 7,8-Dihydroneopterin 3'-triphosphate <=> 6-Carboxy-5,6,7,8-tetrahydropterin. 7,8-Dihydroneopterin 3'-triphosphate + H2O <=> 6-Carboxy-5,6,7,8-tetrahydropterin + Acetaldehyde + Triphosphate (R09959, EC 4.1.2.50). Catalysed by 6-pyruvoyltetrahydropterin/6-carboxytetrahydropterin synthase: HCW_05310.
(6) 6-Carboxy-5,6,7,8-tetrahydropterin <=> 7-Carboxy-7-carbaguanine. 6-Carboxy-5,6,7,8-tetrahydropterin <=> 7-Carboxy-7-carbaguanine + Ammonia (R10002, EC 4.3.99.3). Catalysed by 7-carboxy-7-deazaguanine synthase: HCW_05305.
(7) 7-Carboxy-7-carbaguanine <=> 7-Cyano-7-carbaguanine. 2 ATP + Ammonia + 7-Carboxy-7-carbaguanine <=> 2 AMP + 2 Diphosphate + 7-Cyano-7-carbaguanine (R09978, EC 6.3.4.20). Catalysed by 7-cyano-7-deazaguanine synthase: HCW_06405.
(8) 7-Cyano-7-carbaguanine <=> 7-Aminomethyl-7-carbaguanine. 7-Aminomethyl-7-carbaguanine + 2 NADP+ <=> 7-Cyano-7-carbaguanine + 2 NADPH + 2 H+ (R07605, EC 1.7.1.13). Catalysed by 7-cyano-7-deazaguanine reductase: HCW_01915.

Shikimate pathway, phosphoenolpyruvate + erythrose-4P => chorismate (module M00022, complete in this genome):
(1) Phosphoenolpyruvate + D-Erythrose 4-phosphate <=> 2-Dehydro-3-deoxy-D-arabino-heptonate 7-phosphate. Phosphoenolpyruvate + D-Erythrose 4-phosphate + H2O <=> 2-Dehydro-3-deoxy-D-arabino-heptonate 7-phosphate + Orthophosphate (R01826, EC 2.5.1.54). Catalysed by 3-deoxy-7-phosphoheptulonate synthase: HCW_02610.
(2) 2-Dehydro-3-deoxy-D-arabino-heptonate 7-phosphate <=> 3-Dehydroquinate. 2-Dehydro-3-deoxy-D-arabino-heptonate 7-phosphate <=> 3-Dehydroquinate + Orthophosphate (R03083, EC 4.2.3.4). Catalysed by 3-dehydroquinate synthase: aroB (HCW_05615).
(3) 3-Dehydroquinate <=> 3-Dehydroshikimate. 3-Dehydroquinate <=> 3-Dehydroshikimate + H2O (R03084, EC 4.2.1.10). Catalysed by 3-dehydroquinate dehydratase II: HCW_03575.
(4) 3-Dehydroshikimate <=> Shikimate. Shikimate + NADP+ <=> 3-Dehydroshikimate + NADPH + H+ (R02413, EC 1.1.1.25). Catalysed by shikimate dehydrogenase: aroE (HCW_02195).
(5) Shikimate <=> Shikimate 3-phosphate. ATP + Shikimate <=> ADP + Shikimate 3-phosphate (R02412, EC 2.7.1.71). Catalysed by shikimate kinase: aroK (HCW_02955).
(6) Shikimate 3-phosphate <=> 5-O-(1-Carboxyvinyl)-3-phosphoshikimate. Phosphoenolpyruvate + Shikimate 3-phosphate <=> Orthophosphate + 5-O-(1-Carboxyvinyl)-3-phosphoshikimate (R03460, EC 2.5.1.19). Catalysed by 3-phosphoshikimate 1-carboxyvinyltransferase: HCW_07885.
(7) 5-O-(1-Carboxyvinyl)-3-phosphoshikimate <=> Chorismate. 5-O-(1-Carboxyvinyl)-3-phosphoshikimate <=> Chorismate + Orthophosphate (R01714, EC 4.2.3.5). Catalysed by chorismate synthase: HCW_05715.

Citrate cycle, first carbon oxidation, oxaloacetate => 2-oxoglutarate (module M00010, complete in this genome):
(1) Oxaloacetate + Acetyl-CoA <=> Citrate. Citrate + CoA <=> Acetyl-CoA + H2O + Oxaloacetate (R00351, EC 2.3.3.1). Catalysed by citrate synthase: gltA (HCW_00245).
(2) Citrate <=> Isocitrate. Citrate <=> cis-Aconitate + H2O (R01325, EC 4.2.1.3). Catalysed by aconitate hydratase 2 / 2-methylisocitrate dehydratase: HCW_06900. Then: Isocitrate <=> cis-Aconitate + H2O (R01900, EC 4.2.1.3). Catalysed by aconitate hydratase 2 / 2-methylisocitrate dehydratase: HCW_06900. Alternatively: Citrate <=> Isocitrate (R01324, EC 4.2.1.3). Catalysed by aconitate hydratase 2 / 2-methylisocitrate dehydratase: HCW_06900.
(3) Isocitrate <=> 2-Oxoglutarate. Isocitrate + NADP+ <=> Oxalosuccinate + NADPH + H+ (R01899, EC 1.1.1.42). Catalysed by isocitrate dehydrogenase: HCW_00235. Then: Oxalosuccinate <=> 2-Oxoglutarate + CO2 (R00268, EC 1.1.1.42). Catalysed by isocitrate dehydrogenase: HCW_00235. Alternatively: Isocitrate + NADP+ <=> 2-Oxoglutarate + CO2 + NADPH + H+ (R00267, EC 1.1.1.42). Catalysed by isocitrate dehydrogenase: HCW_00235.

UDP-MurNAc biosynthesis, Fru-6P => UDP-MurNAc (module M00995, complete in this genome):
(1) D-Fructose 6-phosphate <=> D-Glucosamine 6-phosphate. L-Glutamine + D-Fructose 6-phosphate <=> L-Glutamate + D-Glucosamine 6-phosphate (R00768, EC 2.6.1.16). Catalysed by glutamine---fructose-6-phosphate transaminase (isomerizing): HCW_01305.
(2) D-Glucosamine 6-phosphate <=> alpha-D-Glucosamine 1-phosphate. alpha-D-Glucosamine 1-phosphate <=> D-Glucosamine 6-phosphate (R02060, EC 5.4.2.10). Catalysed by phosphoglucosamine mutase: glmM (HCW_02485).
(3) alpha-D-Glucosamine 1-phosphate <=> N-Acetyl-alpha-D-glucosamine 1-phosphate. Acetyl-CoA + alpha-D-Glucosamine 1-phosphate <=> CoA + N-Acetyl-alpha-D-glucosamine 1-phosphate (R05332, EC 2.3.1.157). Catalysed by bifunctional UDP-N-acetylglucosamine pyrophosphorylase / glucosamine-1-phosphate N-acetyltransferase: glmU (HCW_05415).
(4) N-Acetyl-alpha-D-glucosamine 1-phosphate <=> UDP-N-acetyl-alpha-D-glucosamine. UTP + N-Acetyl-alpha-D-glucosamine 1-phosphate <=> Diphosphate + UDP-N-acetyl-alpha-D-glucosamine (R00416, EC 2.7.7.23). Catalysed by bifunctional UDP-N-acetylglucosamine pyrophosphorylase / glucosamine-1-phosphate N-acetyltransferase: glmU.
(5) UDP-N-acetyl-alpha-D-glucosamine <=> UDP-N-acetyl-3-(1-carboxyvinyl)-D-glucosamine. Phosphoenolpyruvate + UDP-N-acetyl-alpha-D-glucosamine <=> UDP-N-acetyl-3-(1-carboxyvinyl)-D-glucosamine + Orthophosphate (R00660, EC 2.5.1.7). Catalysed by UDP-N-acetylglucosamine 1-carboxyvinyltransferase: HCW_04695.
(6) UDP-N-acetyl-3-(1-carboxyvinyl)-D-glucosamine <=> UDP-N-acetylmuramate. UDP-N-acetylmuramate + NAD+ <=> UDP-N-acetyl-3-(1-carboxyvinyl)-D-glucosamine + NADH + H+ (R03191, EC 1.3.1.98). Catalysed by UDP-N-acetylmuramate dehydrogenase: murB (HCW_01890). Alternatively: UDP-N-acetylmuramate + NADP+ <=> UDP-N-acetyl-3-(1-carboxyvinyl)-D-glucosamine + NADPH + H+ (R03192, EC 1.3.1.98). Catalysed by UDP-N-acetylmuramate dehydrogenase: murB.

Tryptophan biosynthesis, chorismate => tryptophan (module M00023, complete in this genome):
(1) Chorismate <=> Anthranilate. Chorismate + Ammonia <=> Anthranilate + Pyruvate + H2O (R00985, EC 4.1.3.27). Catalysed by anthranilate synthase component I: HCW_02000; anthranilate synthase component II: HCW_01995. Alternatively: Chorismate + L-Glutamine <=> Anthranilate + Pyruvate + L-Glutamate (R00986, EC 4.1.3.27). Catalysed by anthranilate synthase component I: HCW_02000; anthranilate synthase component II: HCW_01995.
(2) Anthranilate <=> N-(5-Phospho-D-ribosyl)anthranilate. N-(5-Phospho-D-ribosyl)anthranilate + Diphosphate <=> Anthranilate + 5-Phospho-alpha-D-ribose 1-diphosphate (R01073, EC 2.4.2.18). Catalysed by anthranilate phosphoribosyltransferase: trpD (HCW_01990).
(3) N-(5-Phospho-D-ribosyl)anthranilate <=> 1-(2-Carboxyphenylamino)-1-deoxy-D-ribulose 5-phosphate (R03509, EC 5.3.1.24). Catalysed by indole-3-glycerol phosphate synthase / phosphoribosylanthranilate isomerase: HCW_01985.
(4) 1-(2-Carboxyphenylamino)-1-deoxy-D-ribulose 5-phosphate <=> Indoleglycerol phosphate. 1-(2-Carboxyphenylamino)-1-deoxy-D-ribulose 5-phosphate <=> Indoleglycerol phosphate + CO2 + H2O (R03508, EC 4.1.1.48). Catalysed by indole-3-glycerol phosphate synthase: HCW_05005; indole-3-glycerol phosphate synthase / phosphoribosylanthranilate isomerase: HCW_01985.
(5) Indoleglycerol phosphate <=> L-Tryptophan. L-Serine + Indoleglycerol phosphate <=> L-Tryptophan + D-Glyceraldehyde 3-phosphate + H2O (R02722, EC 4.2.1.20). Catalysed by tryptophan synthase alpha chain: trpA (HCW_01975); tryptophan synthase beta chain: HCW_01980.

Threonine biosynthesis, aspartate => homoserine => threonine (module M00018, complete in this genome):
(1) L-Aspartate <=> 4-Phospho-L-aspartate. ATP + L-Aspartate <=> ADP + 4-Phospho-L-aspartate (R00480, EC 2.7.2.4). Catalysed by aspartate kinase: HCW_02640.
(2) 4-Phospho-L-aspartate <=> L-Aspartate 4-semialdehyde. L-Aspartate 4-semialdehyde + Orthophosphate + NADP+ <=> 4-Phospho-L-aspartate + NADPH + H+ (R02291, EC 1.2.1.11). Catalysed by aspartate-semialdehyde dehydrogenase: HCW_07595.
(3) L-Aspartate 4-semialdehyde <=> L-Homoserine. L-Homoserine + NAD+ <=> L-Aspartate 4-semialdehyde + NADH + H+ (R01773, EC 1.1.1.3). Catalysed by homoserine dehydrogenase: HCW_06525. Alternatively: L-Homoserine + NADP+ <=> L-Aspartate 4-semialdehyde + NADPH + H+ (R01775, EC 1.1.1.3). Catalysed by homoserine dehydrogenase: HCW_06525.
(4) L-Homoserine <=> O-Phospho-L-homoserine. ATP + L-Homoserine <=> ADP + O-Phospho-L-homoserine (R01771, EC 2.7.1.39). Catalysed by homoserine kinase: HCW_03500.
(5) O-Phospho-L-homoserine <=> L-Threonine. O-Phospho-L-homoserine + H2O <=> L-Threonine + Orthophosphate (R01466, EC 4.2.3.1). Catalysed by threonine synthase: HCW_02300.

Pyrimidine deoxyribonucleotide biosynthesis, UDP => dTTP (module M00938, complete in this genome):
(1) UDP <=> dUDP. Reaction R02018 (HCW_05410, nrdF), as in step 7 of module M00053.
(2) dUDP <=> dUTP. Reaction R02331 (ndk), as in step 8 of module M00053.
(3) dUTP <=> dUMP. dUTP + H2O <=> dUMP + Diphosphate (R02100, EC 3.6.1.23). Catalysed by dUTP diphosphatase: dut (HCW_05060).
(4) dUMP <=> dTMP. 5,10-Methylenetetrahydrofolate + dUMP + NADPH + H+ <=> Tetrahydrofolate + dTMP + NADP+ (R06613, EC 2.1.1.148). Catalysed by thymidylate synthase (FAD): thyX (HCW_01300).
(5) dTMP <=> dTDP. ATP + dTMP <=> ADP + dTDP (R02094, EC 2.7.4.9). Catalysed by dTMP kinase: tmk (HCW_01585).
(6) dTDP <=> dTTP. ATP + dTDP <=> ADP + dTTP (R02093, EC 2.7.4.6). Catalysed by nucleoside-diphosphate kinase: ndk.

CMP-Pse5Ac7Ac biosynthesis, UDP-GlcNAc => CMP-Pse5Ac7Ac (module M01007, complete in this genome):
(1) UDP-N-acetyl-alpha-D-glucosamine <=> UDP-2-acetamido-2,6-dideoxy-beta-L-arabino-hexos-4-ulose. UDP-N-acetyl-alpha-D-glucosamine <=> UDP-2-acetamido-2,6-dideoxy-beta-L-arabino-hexos-4-ulose + H2O (R09697, EC 4.2.1.115). Catalysed by UDP-N-acetylglucosamine 4,6-dehydratase: HCW_07265.
(2) UDP-2-acetamido-2,6-dideoxy-beta-L-arabino-hexos-4-ulose <=> UDP-4-amino-4,6-dideoxy-N-acetyl-beta-L-altrosamine. UDP-4-amino-4,6-dideoxy-N-acetyl-beta-L-altrosamine + 2-Oxoglutarate <=> UDP-2-acetamido-2,6-dideoxy-beta-L-arabino-hexos-4-ulose + L-Glutamate (R09825, EC 2.6.1.92). Catalysed by UDP-4-amino-4,6-dideoxy-L-N-acetyl-beta-L-altrosamine transaminase: HCW_04930.
(3) UDP-4-amino-4,6-dideoxy-N-acetyl-beta-L-altrosamine <=> UDP-2,4-bis(acetamido)-2,4,6-trideoxy-beta-L-altropyranose. UDP-4-amino-4,6-dideoxy-N-acetyl-beta-L-altrosamine + Acetyl-CoA <=> UDP-2,4-bis(acetamido)-2,4,6-trideoxy-beta-L-altropyranose + CoA (R09842, EC 2.3.1.202). Catalysed by UDP-4-amino-4,6-dideoxy-N-acetyl-beta-L-altrosamine N-acetyltransferase: HCW_06080.
(4) UDP-2,4-bis(acetamido)-2,4,6-trideoxy-beta-L-altropyranose <=> 2,4-Bis(acetamido)-2,4,6-trideoxy-beta-L-altropyranose. UDP-2,4-bis(acetamido)-2,4,6-trideoxy-beta-L-altropyranose + H2O <=> 2,4-Bis(acetamido)-2,4,6-trideoxy-beta-L-altropyranose + UDP (R09834, EC 3.6.1.57). Catalysed by UDP-2,4-diacetamido-2,4,6-trideoxy-beta-L-altropyranose hydrolase: HCW_06085.
(5) 2,4-Bis(acetamido)-2,4,6-trideoxy-beta-L-altropyranose <=> Pseudaminic acid. 2,4-Bis(acetamido)-2,4,6-trideoxy-beta-L-altropyranose + Phosphoenolpyruvate + H2O <=> Pseudaminic acid + Orthophosphate (R09841, EC 2.5.1.97). Catalysed by pseudaminic acid synthase: HCW_03725.
(6) Pseudaminic acid <=> CMP-pseudaminic acid. Pseudaminic acid + CTP <=> CMP-pseudaminic acid + Diphosphate (R09843, EC 2.7.7.81). Catalysed by pseudaminic acid cytidylyltransferase: HCW_06090.

Guanine ribonucleotide biosynthesis, IMP => GDP,GTP (module M00050, complete in this genome):
(1) IMP <=> Xanthosine 5'-phosphate. IMP + NAD+ + H2O <=> Xanthosine 5'-phosphate + NADH + H+ (R01130, EC 1.1.1.205). Catalysed by IMP dehydrogenase: HCW_07215.
(2) Xanthosine 5'-phosphate <=> GMP. ATP + Xanthosine 5'-phosphate + Ammonia <=> AMP + Diphosphate + GMP (R01230, EC 6.3.5.2). Catalysed by GMP synthase (glutamine-hydrolysing): guaA (HCW_07840). Alternatively: ATP + Xanthosine 5'-phosphate + L-Glutamine + H2O <=> AMP + Diphosphate + GMP + L-Glutamate (R01231, EC 6.3.5.2). Catalysed by GMP synthase (glutamine-hydrolysing): guaA.
(3) GMP <=> GDP. ATP + GMP <=> ADP + GDP (R00332, EC 2.7.4.8). Catalysed by guanylate kinase: gmk (HCW_06115).
(4) GDP <=> GTP. ATP + GDP <=> ADP + GTP (R00330, EC 2.7.4.6). Catalysed by nucleoside-diphosphate kinase: ndk.

Pyrimidine ribonucleotide biosynthesis, UMP => UDP/UTP,CDP/CTP (module M00052, complete in this genome):
(1) UMP <=> UDP. ATP + UMP <=> ADP + UDP (R00158, EC 2.7.4.22). Catalysed by uridylate kinase: pyrH (HCW_06950).
(2) UDP <=> UTP. ATP + UDP <=> ADP + UTP (R00156, EC 2.7.4.6). Catalysed by nucleoside-diphosphate kinase: ndk.
(3) UTP <=> CTP. ATP + UTP + Ammonia <=> ADP + Orthophosphate + CTP (R00571, EC 6.3.4.2). Catalysed by CTP synthase: pyrG (HCW_04170). Alternatively: ATP + UTP + L-Glutamine + H2O <=> ADP + Orthophosphate + CTP + L-Glutamate (R00573, EC 6.3.4.2). Catalysed by CTP synthase: pyrG.
(4) CTP <=> CDP. ATP + CDP <=> ADP + CTP (R00570, EC 2.7.4.6). Catalysed by nucleoside-diphosphate kinase: ndk.

ADP-LDmanHep biosynthesis, sedoheptulose-7P => ADP-LDmanHep (module M00064, complete in this genome):
(1) Sedoheptulose 7-phosphate <=> D-glycero-beta-D-manno-Heptose 7-phosphate (R05645, EC 5.3.1.28). Catalysed by D-sedoheptulose 7-phosphate isomerase: HCW_05100.
(2) D-glycero-beta-D-manno-Heptose 7-phosphate <=> D-glycero-beta-D-manno-Heptose 1,7-bisphosphate. ATP + D-glycero-beta-D-manno-Heptose 7-phosphate <=> ADP + D-glycero-beta-D-manno-Heptose 1,7-bisphosphate (R05646, EC 2.7.1.167). Catalysed by D-beta-D-heptose 7-phosphate kinase / D-beta-D-heptose 1-phosphate adenosyltransferase: HCW_05095.
(3) D-glycero-beta-D-manno-Heptose 1,7-bisphosphate <=> D-glycero-beta-D-manno-Heptose 1-phosphate. D-glycero-beta-D-manno-Heptose 1,7-bisphosphate + H2O <=> D-glycero-beta-D-manno-Heptose 1-phosphate + Orthophosphate (R05647, EC 3.1.3.82). Catalysed by D-glycero-D-manno-heptose 1,7-bisphosphate phosphatase: HCW_05085.
(4) D-glycero-beta-D-manno-Heptose 1-phosphate <=> ADP-D-glycero-beta-D-manno-heptose. ATP + D-glycero-beta-D-manno-Heptose 1-phosphate <=> Diphosphate + ADP-D-glycero-beta-D-manno-heptose (R05644, EC 2.7.7.70). Catalysed by D-beta-D-heptose 7-phosphate kinase / D-beta-D-heptose 1-phosphate adenosyltransferase: HCW_05095.
(5) ADP-D-glycero-beta-D-manno-heptose <=> ADP-L-glycero-beta-D-manno-heptose (R05176, EC 5.1.3.20). Catalysed by ADP-L-glycero-D-manno-heptose 6-epimerase: HCW_05090.

Pentose phosphate pathway, non-oxidative phase, fructose-6P => ribose-5P (module M00007, complete in this genome):
(1) D-Fructose 6-phosphate + D-Glyceraldehyde 3-phosphate <=> D-Erythrose 4-phosphate + D-Xylulose 5-phosphate (R01067, EC 2.2.1.1). Catalysed by transketolase: HCW_06830.
(2) D-Erythrose 4-phosphate + D-Fructose 6-phosphate <=> Sedoheptulose 7-phosphate + D-Glyceraldehyde 3-phosphate. Sedoheptulose 7-phosphate + D-Glyceraldehyde 3-phosphate <=> D-Erythrose 4-phosphate + D-Fructose 6-phosphate (R08575, EC 2.2.1.2). Catalysed by transaldolase: HCW_01480.
(3) Sedoheptulose 7-phosphate + D-Glyceraldehyde 3-phosphate <=> D-Ribose 5-phosphate + D-Xylulose 5-phosphate (R01641, EC 2.2.1.1). Catalysed by transketolase: HCW_06830.
(4) D-Xylulose 5-phosphate <=> D-Ribulose 5-phosphate. D-Ribulose 5-phosphate <=> D-Xylulose 5-phosphate (R01529, EC 5.1.3.1). Catalysed by ribulose-phosphate 3-epimerase: HCW_01035.
(5) D-Ribulose 5-phosphate <=> D-Ribose 5-phosphate. D-Ribose 5-phosphate <=> D-Ribulose 5-phosphate (R01056, EC 5.3.1.6). Catalysed by ribose 5-phosphate isomerase B: HCW_06270.

Coenzyme A biosynthesis, pantothenate => CoA (module M00120, complete in this genome):
(1) Pantothenate <=> D-4'-Phosphopantothenate. ATP + Pantothenate <=> ADP + D-4'-Phosphopantothenate (R03018, EC 2.7.1.33). Catalysed by type III pantothenate kinase: HCW_05075.
(2) D-4'-Phosphopantothenate <=> (R)-4'-Phosphopantothenoyl-L-cysteine. CTP + D-4'-Phosphopantothenate + L-Cysteine <=> CMP + Diphosphate + (R)-4'-Phosphopantothenoyl-L-cysteine (R04231, EC 6.3.2.5). Catalysed by phosphopantothenoylcysteine decarboxylase / phosphopantothenate---cysteine ligase: HCW_07270.
(3) (R)-4'-Phosphopantothenoyl-L-cysteine <=> Pantetheine 4'-phosphate. (R)-4'-Phosphopantothenoyl-L-cysteine <=> Pantetheine 4'-phosphate + CO2 (R03269, EC 4.1.1.36). Catalysed by phosphopantothenoylcysteine decarboxylase / phosphopantothenate---cysteine ligase: HCW_07270.
(4) Pantetheine 4'-phosphate <=> Dephospho-CoA. ATP + Pantetheine 4'-phosphate <=> Diphosphate + Dephospho-CoA (R03035, EC 2.7.7.3). Catalysed by pantetheine-phosphate adenylyltransferase: coaD (HCW_01580).
(5) Dephospho-CoA <=> CoA. ATP + Dephospho-CoA <=> ADP + CoA (R00130, EC 2.7.1.24). Catalysed by dephospho-CoA kinase: coaE (HCW_07225).

Biotin biosynthesis, pimeloyl-ACP/CoA => biotin (module M00123, complete in this genome):
(1) Pimeloyl-[acyl-carrier protein] <=> 8-Amino-7-oxononanoate. Pimeloyl-[acyl-carrier protein] + L-Alanine <=> 8-Amino-7-oxononanoate + Acyl-carrier protein + CO2 (R10124, EC 2.3.1.47). Catalysed by 8-amino-7-oxononanoate synthase: HCW_06465.
(2) New starting compound: Pimeloyl-CoA <=> 8-Amino-7-oxononanoate. Pimeloyl-CoA + L-Alanine <=> 8-Amino-7-oxononanoate + CoA + CO2 (R03210, EC 2.3.1.47). Catalysed by 8-amino-7-oxononanoate synthase: HCW_06465.
(3) 8-Amino-7-oxononanoate <=> 7,8-Diaminononanoate. S-Adenosyl-L-methionine + 8-Amino-7-oxononanoate <=> S-Adenosyl-4-methylthio-2-oxobutanoate + 7,8-Diaminononanoate (R03231, EC 2.6.1.62). Catalysed by adenosylmethionine---8-amino-7-oxononanoate aminotransferase: HCW_06955.
(4) 7,8-Diaminononanoate <=> Dethiobiotin. ATP + 7,8-Diaminononanoate + CO2 <=> ADP + Orthophosphate + Dethiobiotin (R03182, EC 6.3.3.3). Catalysed by dethiobiotin synthetase: HCW_00225.
(5) Dethiobiotin <=> Biotin. Dethiobiotin + Sulfur donor + 2 S-Adenosyl-L-methionine + 2 e- + 2 H+ <=> Biotin + 2 L-Methionine + 2 5'-Deoxyadenosine (R01078, EC 2.8.1.6). Catalysed by biotin synthase: HCW_01600.

Molybdenum cofactor biosynthesis, GTP => molybdenum cofactor (module M00880, complete in this genome):
(1) GTP <=> (8S)-3',8-Cyclo-7,8-dihydroguanosine 5'-triphosphate. GTP + S-Adenosyl-L-methionine + Reduced acceptor <=> (8S)-3',8-Cyclo-7,8-dihydroguanosine 5'-triphosphate + 5'-Deoxyadenosine + L-Methionine + Acceptor (R09394, EC 4.1.99.22). Catalysed by GTP 3',8-cyclase: moaA (HCW_06885).
(2) (8S)-3',8-Cyclo-7,8-dihydroguanosine 5'-triphosphate <=> Precursor Z. (8S)-3',8-Cyclo-7,8-dihydroguanosine 5'-triphosphate + H2O <=> Precursor Z + Diphosphate (R11372, EC 4.6.1.17). Catalysed by cyclic pyranopterin monophosphate synthase: moaC (HCW_05900).
(3) Precursor Z <=> Molybdopterin. Precursor Z + 2 Thiocarboxy-[sulfur-carrier protein] <=> Molybdopterin + 2 Sulfur-carrier protein (R09395, EC 2.8.1.12). Catalysed by molybdopterin synthase catalytic subunit: HCW_05910.
(4) Molybdopterin <=> Adenylated molybdopterin. ATP + Molybdopterin <=> Diphosphate + Adenylated molybdopterin (R09726, EC 2.7.7.75). Catalysed by molybdopterin adenylyltransferase: mogA (HCW_05905).
(5) Adenylated molybdopterin <=> Molybdoenzyme molybdenum cofactor. Adenylated molybdopterin + Molybdate <=> Molybdoenzyme molybdenum cofactor + AMP + H2O (R09735, EC 2.10.1.1). Catalysed by molybdopterin molybdotransferase: HCW_05920, HCW_06040.

Menaquinone biosynthesis, modified futalosine pathway (module M00931, complete in this genome):
(1) Chorismate <=> 3-[(1-Carboxyvinyl)oxy]benzoate. Chorismate <=> 3-[(1-Carboxyvinyl)oxy]benzoate + H2O (R10666, EC 4.2.1.151). Catalysed by chorismate dehydratase: HCW_06905.
(2) 3-[(1-Carboxyvinyl)oxy]benzoate <=> 6-Amino-6-deoxyfutalosine. S-Adenosyl-L-methionine + 3-[(1-Carboxyvinyl)oxy]benzoate + H2O <=> 6-Amino-6-deoxyfutalosine + L-Methionine + HCO3- (R10667, EC 2.5.1.120). Catalysed by aminodeoxyfutalosine synthase: HCW_05760.
(3) 6-Amino-6-deoxyfutalosine <=> Dehypoxanthine futalosine. 6-Amino-6-deoxyfutalosine + H2O <=> Dehypoxanthine futalosine + Adenine (R10668, EC 3.2.2.30). Catalysed by adenosylhomocysteine/aminodeoxyfutalosine nucleosidase: HCW_02355.
(4) Dehypoxanthine futalosine <=> Cyclic dehypoxanthine futalosine. Dehypoxanthine futalosine + S-Adenosyl-L-methionine <=> Cyclic dehypoxanthine futalosine + 5'-Deoxyadenosine + L-Methionine (R08588, EC 1.21.98.1). Catalysed by cyclic dehypoxanthinyl futalosine synthase: HCW_05750.
(5) Cyclic dehypoxanthine futalosine <=> 1,4-Dihydroxy-6-naphthoate. Cyclic dehypoxanthine futalosine <=> 1,4-Dihydroxy-6-naphthoate + Glycerone (R08589, EC 4.1.99.29). Catalysed by 5,8-dihydroxy-2-naphthoate synthase: HCW_02930.

Adenine ribonucleotide biosynthesis, IMP => ADP,ATP (module M00049, complete in this genome):
(1) IMP <=> N6-(1,2-Dicarboxyethyl)-AMP. GTP + IMP + L-Aspartate <=> GDP + Orthophosphate + N6-(1,2-Dicarboxyethyl)-AMP (R01135, EC 6.3.4.4). Catalysed by adenylosuccinate synthase: HCW_07795.
